Glutathione metabolism - Rhodoferax sp. AJA081-3
KEGG pathway rhoa00480
Organism: Rhodoferax sp. AJA081-3 (Prokaryotes > Bacteria > Betaproteobacteria > Rhodoferax)
Projected from a reference pathway through KEGG orthologs, so not all of it need apply to this organism.
Class: Metabolism > Metabolism of other amino acids

Glutathione biosynthesis, glutamate => glutathione (module M00118, complete in this genome)
Step 1: L-Glutamate => gamma-L-Glutamyl-L-cysteine. ATP + L-Glutamate + L-Cysteine <=> ADP + Orthophosphate + gamma-L-Glutamyl-L-cysteine (R00894, EC 6.3.2.2). Catalysed by glutamate---cysteine ligase: gshA (HZ993_16775), HZ993_23270; glutamate---cysteine ligase / carboxylate-amine ligase: HZ993_12495.
Step 2: gamma-L-Glutamyl-L-cysteine => Glutathione. ATP + gamma-L-Glutamyl-L-cysteine + Glycine <=> ADP + Orthophosphate + Glutathione (R00497, EC 6.3.2.3). Catalysed by glutathione synthase: gshB (HZ993_16795).

Further reactions
* 5-Oxoproline => L-Glutamate. ATP + 5-Oxoproline + 2 H2O <=> ADP + Orthophosphate + L-Glutamate (R00251, EC 3.5.2.9). Catalysed by 5-oxoprolinase (ATP-hydrolysing): HZ993_07670.
* NADPH + Glutathione disulfide => NADP+ + Glutathione. 2 Glutathione + NADP+ <=> Glutathione disulfide + NADPH + H+ (R00115, EC 1.8.1.7). Catalysed by glutathione reductase (NADPH): gorA (HZ993_20125).
* Glutathione => Glutathione disulfide. Hydrogen peroxide + 2 Glutathione <=> Glutathione disulfide + 2 H2O (R00274, EC 1.11.1.9). Catalysed by glutathione peroxidase: HZ993_03360, HZ993_14430.
* Glutathione => Cys-Gly + L-Glutamate. Glutathione + H2O <=> Cys-Gly + L-Glutamate (R00494, EC 3.4.19.13). Catalysed by gamma-glutamyltranspeptidase / glutathione hydrolase: HZ993_23015, HZ993_23545.
* Cys-Gly => Glycine + L-Cysteine. Cys-Gly + H2O <=> L-Cysteine + Glycine (R00899, EC 3.4.11.1, 3.4.11.2). Catalysed by leucyl aminopeptidase: HZ993_02460; aminopeptidase N: pepN (HZ993_08470).
* Glutathione + L-Amino acid => (5-L-Glutamyl)-L-amino acid + Cys-Gly. Glutathione + L-Amino acid <=> Cys-Gly + (5-L-Glutamyl)-L-amino acid (R01262, EC 2.3.2.2). Catalysed by gamma-glutamyltranspeptidase / glutathione hydrolase: HZ993_23015, HZ993_23545.
* RX + Glutathione => R-S-Glutathione. RX + Glutathione <=> Halide + R-S-Glutathione (R03522, EC 2.5.1.18). Catalysed by glutathione S-transferase: HZ993_00420, HZ993_04085, HZ993_09985, HZ993_10480, HZ993_11125, HZ993_13255, HZ993_13885, HZ993_13895, gstA (HZ993_14690), HZ993_16115, HZ993_21795.
* R-S-Glutathione => R-S-Cysteinylglycine + L-Glutamate. R-S-Glutathione + H2O <=> R-S-Cysteinylglycine + L-Glutamate (R03916, EC 2.3.2.2). Catalysed by gamma-glutamyltranspeptidase / glutathione hydrolase: HZ993_23015, HZ993_23545.
* R-S-Cysteinylglycine => S-Substituted L-cysteine + Glycine. R-S-Cysteinylglycine + H2O <=> S-Substituted L-cysteine + Glycine (R04951, EC 3.4.11.1, 3.4.11.2). Catalysed by leucyl aminopeptidase: HZ993_02460; aminopeptidase N: pepN.
* Glutathione => Glutathione disulfide. 2 Glutathione + ROOH <=> Glutathione disulfide + H2O + ROH (R12578, EC 1.11.1.27). Catalysed by glutaredoxin/glutathione-dependent peroxiredoxin: HZ993_13025.
* NADP+ => NADPH. Isocitrate + NADP+ <=> 2-Oxoglutarate + CO2 + NADPH + H+ (R00267, EC 1.1.1.42). Catalysed by isocitrate dehydrogenase: icd (HZ993_05670), HZ993_17670.
* NADP+ => NADPH. beta-D-Glucose 6-phosphate + NADP+ <=> D-Glucono-1,5-lactone 6-phosphate + NADPH + H+ (R02736, EC 1.1.1.363, 1.1.1.49). Catalysed by glucose-6-phosphate 1-dehydrogenase: zwf (HZ993_09710).
* Putrescine => Spermidine. S-Adenosylmethioninamine + Putrescine <=> 5'-Methylthioadenosine + Spermidine (R01920, EC 2.5.1.16). Catalysed by spermidine synthase: HZ993_15460.
* Cadaverine => Aminopropylcadaverine. S-Adenosylmethioninamine + Cadaverine <=> 5'-Methylthioadenosine + Aminopropylcadaverine (R08359, EC 2.5.1.16). Catalysed by spermidine synthase: HZ993_15460.

Modules complete in this genome
* Glutathione biosynthesis, glutamate => glutathione (M00118)
